AGORA2 Campylobacter coli 90 3: Peptide metabolism
Organism: Campylobacter coli 90 3
18 reactions and 3 genes.

reaction | equation | compartment | EC | gene rule | PMID
Hydrolysis of L-alanyl-L-aspartate | L-alanyl-L-aspartate + Water <-> L-alanine + L-aspartate | cytosol | 3.4.11.23 | CCO10_RS08370 or CCO10_RS02565 or CCO10_RS01270 | -
Hydrolysis of L-alanyl-L-glutamine | L-alanyl-L-glutamine + Water <-> L-alanine + L-glutamine | cytosol | 3.4.11.23 | CCO10_RS08370 or CCO10_RS02565 or CCO10_RS01270 | -
Hydrolysis of L-alanyl-L-glutamate | L-alanyl-L-glutamate + Water <-> L-alanine + L-glutamate | cytosol | 3.4.11.23 | CCO10_RS08370 or CCO10_RS02565 or CCO10_RS01270 | -
Hydrolysis of L-alanylglycine | L-alanylglycine + Water <-> L-alanine + Glycine | cytosol | 3.4.11.23 | CCO10_RS08370 or CCO10_RS02565 or CCO10_RS01270 | -
Hydrolysis of L-alanyl-L-histidine | L-alanyl-L-histidine + Water <-> L-alanine + L-histidine | cytosol | 3.4.11.23 | CCO10_RS08370 or CCO10_RS02565 or CCO10_RS01270 | -
Hydrolysis of L-alanyl-L-leucine | L-alanyl-L-leucine + Water <-> L-alanine + L-leucine | cytosol | 3.4.11.23 | CCO10_RS08370 or CCO10_RS02565 or CCO10_RS01270 | -
Hydrolysis of L-alanyl-L-threonine | L-alanyl-L-threonine + Water <-> L-alanine + L-threonine | cytosol | 3.4.11.23 | CCO10_RS08370 or CCO10_RS02565 or CCO10_RS01270 | -
Hydrolysis of L-methionyl-L-alanine | Water + L-methionyl-L-alanine <-> L-alanine + L-methionine | cytosol | 3.4.11.23 | CCO10_RS08370 or CCO10_RS02565 or CCO10_RS01270 | -
Hydrolysis of Glycyl-L-methionine | Glycyl-L-methionine + Water <-> Glycine + L-methionine | cytosol | 3.4.11.23 | CCO10_RS08370 or CCO10_RS02565 or CCO10_RS01270 | -
Hydrolysis of Glycyl-L-asparagine | Glycyl-L-asparagine + Water <-> L-asparagine + Glycine | cytosol | 3.4.11.23 | CCO10_RS08370 or CCO10_RS02565 or CCO10_RS01270 | -
Hydrolysis of Glycyl-L-aspartate | Glycyl-L-aspartate + Water <-> L-aspartate + Glycine | cytosol | 3.4.11.23 | CCO10_RS08370 or CCO10_RS02565 or CCO10_RS01270 | -
Hydrolysis of Glycyl-L-glutamine | Glycyl-L-glutamine + Water <-> L-glutamine + Glycine | cytosol | 3.4.11.23 | CCO10_RS08370 or CCO10_RS02565 or CCO10_RS01270 | -
Hydrolysis of Glycyl-L-glutamate | Glycyl-L-glutamate + Water <-> L-glutamate + Glycine | cytosol | 3.4.11.23 | CCO10_RS08370 or CCO10_RS02565 or CCO10_RS01270 | -
Hydrolysis of Glycylleucine | Glycylleucine + Water <-> Glycine + L-leucine | cytosol | 3.4.11.2 | CCO10_RS08370 or CCO10_RS02565 or CCO10_RS01270 | -
Hydrolysis of Glycylphenylalanine | Glycylphenylalanine + Water <-> Glycine + L-phenylalanine | cytosol | 3.4.11.2 | CCO10_RS08370 or CCO10_RS02565 or CCO10_RS01270 | -
Hydrolysis of Prolylglycine | Glycylproline + Water <-> Glycine + L-proline | cytosol | 3.4.13.18 | CCO10_RS08370 or CCO10_RS02565 or CCO10_RS01270 | -
Hydrolysis of Glycyl-L-tyrosine | Glycyl-L-tyrosine + Water <-> Glycine + L-tyrosine | cytosol | 3.4.11.23 | CCO10_RS08370 or CCO10_RS02565 or CCO10_RS01270 | -
Gly-Cys aminopeptidase | Gly-Cys + Water -> L-cysteine + Glycine | cytosol | - | CCO10_RS08370 or CCO10_RS02565 or CCO10_RS01270 | -